Cardiolipin Biosynthesis CL(10:0/14:0/15:0/25:1(11Z)) (SMP0003260, PW004058)

Organism: Saccharomyces cerevisiae
Category: Metabolite Pathway / Metabolic

Summary
The biosynthesis of cardiolipin (CL) begins in the endoplasmic reticulum. Glycerone phosphate interacts with an NADPH resulting in the release of NADP and glycerol 3-phosphate. Glycerol 3-phosphate reacts with glycerol-3-phosphate O-acyltransferase resulting in the release of 1-acyl-sn-glycerol 3-phosphate (lysophosphatidic acid or LysoPA). The resulting compound reacts with an acyl-CoA via lysophosphatidate acyltransferase, resulting in the release of a phosphatidic acid (PA or 1,2-diacyl-sn-glycerol 3-phosphate). Phosphatidic acid is transported to the mitochondrial outer membrane. Once in, it gets transported into the mitochondrial inner membrane. The phosphatidic acid reacts with cytidine triphosphate through a phosphatidate cytidyltransferase resulting in the release of a CDP-diacylglycerol (CDP-DG). The resulting compound reacts with a glycerol 3-phosphate through a CDP-diacylglycerol-glycerol-3-phosphate 3-phosphatidyltransferase resulting in the release of cytidine monophosphate and phosphatidylglycerophosphate (PGP). PGP reacts with phosphatidylglycerophosphatase GEP4 resulting in the release of phosphatidylglycerol (PG). PG reacts with a CDP-DG through a cardiolipin synthase resulting in the release of CL and cytidine monophosphate. Cardiolipin remodelling begins with the removal of an acyl chain to form 1-monolysocardiolipin (1-MLCL) via the lipase Cld1p. This is followed by the enzyme Taz1p transferring an acyl chain from a phospholipid (e.g. phosphatidylcholine) to reform cardiolipin.

Proteins
Glycerol-3-phosphate O-acyltransferase 2 (GPT2, P36148); Glycerol-3-phosphate O-acyltransferase 1 (SCT1, P32784); acyl-CoA:lyso-phospholipid acyltransferase (ALE1, Q08548); Probable 1-acyl-sn-glycerol-3-phosphate acyltransferase (SLC1, P33333); Lipase 4 (TGL4, P36165); Lysophosphatidic acid:oleoyl-CoA acyltransferase 1 (LOA1, Q06508); Lipase 5 (TGL5, Q12043); CDP-diacylglycerol--glycerol-3-phosphate 3-phosphatidyltransferase (PGS1, P25578); Phosphatidate cytidylyltransferase, mitochondrial (TAM41, P53230); Phosphatidylglycerophosphatase GEP4, mitochondrial (GEP4, P38812); Protein UPS1, mitochondrial (UPS1, Q05776); Mitochondrial distribution and morphology protein 34 (MDM34, P53083); Phosphatidate cytidylyltransferase (CDS1, P38221); Mitochondrial distribution and morphology protein 35 (MDM35, O60200); Maintenance of mitochondrial morphology protein 1 (MMM1, P41800); Mitochondrial distribution and morphology protein 10 (MDM10, P18409); Mitochondrial distribution and morphology protein 12 (MDM12, Q92328); Cardiolipin synthase (CMP-forming) (CRD1, Q07560); lipase Cldp1 (CENPK1137D_3078, N1P9W4); transacylase Taz1p (CENPK1137D_1833, N1NWI7)

Metabolites
(2E)-Hexadecenoyl-CoA; 1-MLCL(0:0/16:0/16:0/16:0); 1-palmitoylglycerol 3-phosphate; 2-MLCL(16:0/16:0/16:0/0:0); CDP-DG(10:0/14:0); CDP-DG(15:0/25:1(11Z)); CL(10:0/14:0/15:0/25:1(11Z)); Coenzyme A; Cytidine monophosphate; Cytidine triphosphate; Glycerol 3-phosphate; Glycerone phosphate; Hydrogen Ion; NADP; NADPH; PA(10:0/14:0); PG(16:0/16:0); PGP(16:0/16:0); Palmityl-CoA; Phosphate; Pyrophosphate; Water

Reactions and transport
1. Hydrogen Ion + Glycerone phosphate + NADPH => NADP + Glycerol 3-phosphate
2. (2E)-Hexadecenoyl-CoA + Glycerol 3-phosphate => Coenzyme A + 1-palmitoylglycerol 3-phosphate; catalysed by Glycerol-3-phosphate O-acyltransferase (GPT2, SCT1)
3. Palmityl-CoA + 1-palmitoylglycerol 3-phosphate => Coenzyme A + PA(10:0/14:0); catalysed by oleoyl-CoA: lysophosphatidate acyltransferase (LOA1, ALE1, TGL4, SLC1, TGL5)
4. Transport: PA(10:0/14:0) [Mitochondrial Outer Membrane] => PA(10:0/14:0) [Inner Membrane]; transporter: Ups1/Mdm35p heterodimer (UPS1, MDM35)
5. Transport: PA(10:0/14:0) [Endoplasmic Reticulum] => PA(10:0/14:0) [Mitochondrial Outer Membrane]; transporter: ERMES COMPLEX (MMM1, MDM12, MDM10, MDM34)
6. PA(10:0/14:0) + Cytidine triphosphate + Hydrogen Ion => CDP-DG(10:0/14:0) + Pyrophosphate; catalysed by Phosphatidate cytidylyltransferase (CDS1, TAM41); EC 2.7.7.41
7. CDP-DG(10:0/14:0) + Glycerol 3-phosphate => Cytidine monophosphate + PGP(16:0/16:0) + Hydrogen Ion; catalysed by CDP-diacylglycerol--glycerol-3-phosphate 3-phosphatidyltransferase (PGS1); EC 2.7.8.5
8. Water + PGP(16:0/16:0) => PG(16:0/16:0) + Phosphate; catalysed by Phosphatidylglycerophosphatase GEP4, mitochondrial (GEP4); EC 3.1.3.27
9. PG(16:0/16:0) + CDP-DG(15:0/25:1(11Z)) => Cytidine monophosphate + CL(10:0/14:0/15:0/25:1(11Z)) + Hydrogen Ion; catalysed by Cardiolipin synthase (CMP-forming) (CRD1); EC 2.7.8.41
10. CL(10:0/14:0/15:0/25:1(11Z)) => CL(10:0/14:0/15:0/25:1(11Z)) (the change is not specified)
11. CL(10:0/14:0/15:0/25:1(11Z)) => 1-MLCL(0:0/16:0/16:0/16:0); catalysed by lipase Cldp1 (CENPK1137D_3078)
12. 1-MLCL(0:0/16:0/16:0/16:0) => 2-MLCL(16:0/16:0/16:0/0:0)
13. 2-MLCL(16:0/16:0/16:0/0:0) => 2-MLCL(16:0/16:0/16:0/0:0) (the change is not specified)
14. 2-MLCL(16:0/16:0/16:0/0:0) => CL(10:0/14:0/15:0/25:1(11Z)); catalysed by transacylase Taz1p (CENPK1137D_1833)

References
PMID 8196651, PMID 7961476, PMID 15210723, PMID 7476212, PMID 8789261, PMID 9169874, PMID 11544256, PMID 8196765, PMID 24374639, PMID 7608137, PMID 1332308, PMID 8972579, PMID 8203164